One subsystem of Lactobacillus casei KL1-Liu (Tjmoutinho/Lactobacillus), a genome-scale metabolic model of Lacticaseibacillus casei: 10 reactions and 9 genes.
The model file names no subsystems; reactions are grouped by the subsystem or pathway that their identifiers have in BiGG, VMH, KEGG or MetaCyc, so a group may be only a fragment of its pathway.

1. N-Ribosylnicotinamide:orthophosphate ribosyltransferase, EC 2.4.2.1
   Phosphate + N-Ribosylnicotinamide <=> H+ + Nicotinamide + Ribose 1-phosphate  (cytosol)
   Genes: 1582_._26_._peg_._1720

2. Nicotinamide amidohydrolase, EC 3.5.1.19, 3.5.1.4
   H2O + Nicotinamide => NH3 + Niacin  (cytosol)
   Genes: 1582_._26_._peg_._2747

3. Nicotinate D-ribonucleoside:orthophosphate ribosyltransferase, EC 2.4.2.1
   Phosphate + Nicotinate D-ribonucleoside <=> H+ + Niacin + Ribose 1-phosphate  (cytosol)
   Genes: 1582_._26_._peg_._1720

4. Nicotinate D-ribonucleotide:diphosphate phosphoribosyltransferase, EC 2.4.2.11
   PPi + Nicotinate ribonucleotide <=> PRPP + Niacin  (cytosol)
   Genes: 1582_._26_._peg_._2746 or 1582_._26_._peg_._392

5. Nicotinate-nucleotide:pyrophosphate phosphoribosyltransferase (carboxylating), EC 2.4.2.19
   H+ + PRPP + Quinolinate => CO2 + PPi + Nicotinate ribonucleotide  (cytosol)
   Genes: 1582_._26_._peg_._71

6. ATP:nicotinamide-nucleotide adenylyltransferase, EC 2.7.7.1, 2.7.7.18
   ATP + Nicotinate ribonucleotide <=> PPi + Deamido-NAD  (cytosol)
   Genes: 1582_._26_._peg_._509 or 1582_._26_._peg_._509

7. deamido-NAD+:ammonia ligase (AMP-forming), EC 6.3.1.5, 6.3.5.1
   ATP + NH3 + Deamido-NAD => NAD + PPi + AMP + 2 H+  (cytosol)
   Genes: 1582_._26_._peg_._394

8. ATP:N-ribosylnicotinamide 5'-phosphotransferase, EC 2.7.1.22
   ATP + N-Ribosylnicotinamide <=> ADP + H+ + Nicotinamide ribonucleotide  (cytosol)
   Genes: 1582_._26_._peg_._1675

9. ATP:nicotinamide-nucleotide adenylyltransferase, EC 2.7.7.1, 2.7.7.18
   ATP + Nicotinamide ribonucleotide <=> NAD + PPi  (cytosol)
   Genes: 1582_._26_._peg_._509

10. ATP:NAD+ 2'-phosphotransferase, EC 2.7.1.23
   ATP + NAD <=> NADP + ADP + H+  (cytosol)
   Genes: 1582_._26_._peg_._1153

Genes: 1582_._26_._peg_._71, 1582_._26_._peg_._2747, 1582_._26_._peg_._509, 1582_._26_._peg_._1720, 1582_._26_._peg_._2746, 1582_._26_._peg_._392, 1582_._26_._peg_._1675, 1582_._26_._peg_._1153, 1582_._26_._peg_._394

Subsystem: Nicotinate and nicotinamide metabolism